One subsystem of SRR9205966.asm1 (Gibbons-Lab/2021_microbiome_course_data), a genome-scale metabolic model of an organism or community that the file does not name: 6 reactions and 3 genes.
The model file names no subsystems; reactions are grouped by the subsystem or pathway that their identifiers have in BiGG, VMH, KEGG or MetaCyc, so a group may be only a fragment of its pathway.

1. 2 Methylprop 2 enoyl CoA  2 Methylbut 2 enoyl CoA, EC 4.2.1.17
   Trans-2-Methylbut-2-enoyl-CoA + H2O -> (S)-3-Hydroxy-2-methylbutyryl-CoA  (cytosol)

2. 3 hydroxyacyl CoA dehydrogenase  2 Methylacetoacetyl CoA, EC 1.1.1.178, 1.1.1.35
   (S)-3-Hydroxy-2-methylbutyryl-CoA + NAD+ <-> 2-Methyl-3-acetoacetyl-CoA + H+ + NADH  (cytosol)
   Genes: k141_47_57

3. 2-Methylacetyl-CoA thiolase, EC 2.3.1.16, 2.3.1.9
   2-Methyl-3-acetoacetyl-CoA + CoA -> Acetyl-CoA + Propanoyl-CoA  (cytosol)

4. 2-oxoisovalerate dehydrogenase (acylating; 4-methyl-2-oxopentaoate), EC 1.2.1.25
   4-Methyl-2-oxopentanoate + CoA + NAD+ <-> CO2 + Isovaleryl-CoA + NADH  (cytosol)
   Genes: k141_60_1 or k141_75_69

5. 2-oxoisovalerate dehydrogenase (acylating; 3-methyl-2-oxobutanoate), EC 1.2.1.25
   3-Methyl-2-oxobutanoate + CoA + NAD+ -> CO2 + Isobutyryl-CoA + NADH  (cytosol)
   Genes: k141_60_1 or k141_75_69

6. 2-oxoisovalerate dehydrogenase (acylating; 3-methyl-2-oxopentanoate), EC 1.2.1.25
   (S)-3-Methyl-2-oxopentanoate + CoA + NAD+ -> 2-Methylbutanoyl-CoA + CO2 + NADH  (cytosol)
   Genes: k141_60_1 or k141_75_69

Subsystem: Valine, leucine and isoleucine degradation